One subsystem of 1496.3136.PATRIC.KEGGprot.bhi (csbl/cdifficile_diet_interactions), a genome-scale metabolic model of an organism or community that the file does not name: 11 reactions and 31 genes.
The model file names no subsystems; reactions are grouped by the subsystem or pathway that their identifiers have in BiGG, VMH, KEGG or MetaCyc, so a group may be only a fragment of its pathway.
Identifiers like tep:TepRe1_1798 are KEGG genes, often of other species, which seem to stand in for this genome's matching genes.

- (E)-Cinnamate + NADH + H+ <=> Phenylpropanoate + NAD in the cytosol. Phenylpropanoate:NAD+ delta2-oxidoreductase (EC 1.3.1.31), encoded by tep:TepRe1_1798 or twi:Thewi_0323 or nth:Nther_1022.
- L-Glutamate + Phenylpyruvate <=> 2-Oxoglutarate + L-Phenylalanine in the cytosol. Phenylalanine Transaminase (EC 2.6.1.1, 2.6.1.5, 2.6.1.57), encoded by mdv:C5Q96_00430 or cdf:CD630_13390 or pdc:CDIF630_03092 or tep:TepRe1_2041 or cdf:CD630_15490 or cdf:CD630_23820 or cdf:CD630_01070 or cdf:CD630_22000.
- O2 + L-Phenylalanine => 2-Phenylacetamide + H2O + CO2 in the cytosol. L-Phenylalanine:oxygen 2-oxidoreductase (decarboxylating) (EC 1.11.1.21, 1.11.1.7, 1.13.12.9), no gene assigned.
- 2-Phenylacetamide + H2O + H+ <=> PACT + NH3 in the cytosol. 2-phenylacetamide amidohydrolase (EC 3.5.1.4), encoded by fbt:D770_25305 or vei:Veis_0353 or lagg:B0E33_10030.
- ATP + CoA + PACT => Phenylacetyl-CoA + PPi + AMP + 2 H+ in the cytosol. Phenylacetate-Coa Ligase (EC 6.2.1.30), encoded by dalk:DSCA_28400 or dba:Dbac_1405.
- Caffeoyl-CoA + S-Adenosyl-L-methionine <=> Feruloyl-CoA + S-Adenosyl-homocysteine + H+ in the cytosol. Caffeoyl-CoA O-methyltransferase (EC 2.1.1.104), encoded by bce:BC4378.
- Hippurate + H2O <=> Glycine + Benzoate in the cytosol. N-Benzoylglycine amidohydrolase (EC 3.5.1.32), encoded by pym:AK972_2906 or bapi:BBC0122_000750 or rta:Rta_34460 or lax:APT61_04275 or och:CES85_4325 or cpau:EHF44_05290 or ngg:RG540_CH38170 or bage:BADSM9389_38660 or eal:EAKF1_ch1950c.
- O2 + Phenylpyruvate => 2-Hydroxyphenylacetate + CO2 in the cytosol. Phenylpyruvate Dioxygenase (EC 1.13.11.27), encoded by eta:ETA_15010.
- NAD + CoA + Acetaldehyde <=> NADH + Acetyl-CoA + H+ in the cytosol. Acetaldehyde Dehydrogenase (Acetylating) (EC 1.2.1.10), encoded by cdf:CD630_03340 or pdc:CDIF630_03250 or pdc:CDIF630_02121.
- Acetyl-CoA + Succinyl-CoA <=> 3-Oxoadipyl-CoA + CoA in the cytosol. Succinyl-CoA:acetyl-CoA C-acyltransferase (EC 2.3.1.-, 2.3.1.16, 2.3.1.174), no gene assigned.
- (3S)-3-Hydroxyadipyl-CoA + NAD <=> 3-Oxoadipyl-CoA + NADH + H+ in the cytosol. 3-Hydroxyadipyl-Coa Dehydrogenase (EC 1.1.1.157, 1.1.1.35), encoded by cdf:CD630_10580.

Subsystem: Phenylalanine metabolism